AGORA2 Salmonella enterica subsp enterica serovar Typhi str Ty2: Biotin metabolism
Organism: Salmonella enterica subsp enterica serovar Typhi str Ty2
19 reactions and 13 genes.

1. 8-amino-7-oxononanoate synthase, EC 2.3.1.47
   L-alanine + H+ + Pimeloyl-CoA <-> 8-Amino-7-oxononanoate + CO2 + CoA  (cytosol)

2. adenosylmethionine-8-amino-7-oxononanoate transaminase, EC 2.6.1.62
   8-Amino-7-oxononanoate + S-Adenosyl-L-methionine <-> S-Adenosyl-4-methylthio-2-oxobutanoate + 7,8-Diaminononanoate  (cytosol)
   Genes: 209261.6.2298.peg

3. dethiobiotin synthase, EC 6.3.3.3
   ATP + CO2 + 7,8-Diaminononanoate -> ADP + Dethiobiotin + 3 H+ + phosphate  (cytosol)
   Genes: 209261.6.1543.peg or 209261.6.2294.peg

4. Biotin synthase, EC 2.8.1.6
   S-Adenosyl-L-methionine + Dethiobiotin + Sulfur -> Biotin + 5-Deoxyadenosine + H+ + L-methionine  (cytosol)
   Genes: 209261.6.2297.peg

5. Biotin-amide amidohydrolase
   Biotin amide + H2O <-> Biotin + Ammonium  (cytosol)
   Genes: WP_000800208.1 or T_RS17805

6. Biotin sulfoxide reductase, EC 1.-.-.-
   d-biotin d-sulfoxide + H+ + NADH -> Biotin + H2O + NAD+  (cytosol)
   Genes: WP_000148449.1 or T_RS19715

7. Biotin sulfoxide reductase, EC 1.-.-.-
   d-biotin d-sulfoxide + H+ + NADPH -> Biotin + H2O + NADP+  (cytosol)
   Genes: T_RS19715 or WP_000148449.1

8. biotin-carboxyl-carrier-protein:carbon-dioxide ligase (ADP-forming)
   Holocarboxylase (biotin covalent bound to Lys residue of apoC) + ATP + Bicarbonate -> ADP + Carboxybiotin-carboxyl-carrier protein + H+ + phosphate  (cytosol)
   Genes: (T_RS16715 and T_RS17720 and unknown gene and T_RS16720) or WP_000815594.1

9. Biotinidase (Biotin), EC 3.5.1.12
   Biocytin + H2O -> Biotin + L-lysine  (cytosol)
   Genes: WP_000800208.1 or T_RS17805

10. Malonyl-CoA methyltransferase BioC, EC 2.1.1.197
   S-Adenosyl-L-methionine + Malonyl-CoA -> S-Adenosyl-L-homocysteine + Malonyl-CoA methyl ester  (cytosol)

11. Malonyl-CoA condensation catalyzed by FabH
   H+ + Malonyl-[acyl-carrier protein] + Malonyl-CoA methyl ester -> 3-ketoglutaryl-ACP methyl ester + CO2 + CoA  (cytosol)

12. 3-ketoacyl-ACP-reductase (FabG)
   3-ketoglutaryl-ACP methyl ester + H+ + NADPH -> 3-hydroxyglutaryl-ACP methyl ester + NADP+  (cytosol)

13. 3-hydroxyacyl-ACP-dehydratase (FabZ)
   3-hydroxyglutaryl-ACP methyl ester -> Enoylglutaryl-ACP methyl ester + H2O  (cytosol)

14. Enoyl-ACP-reductase (FabI)
   Enoylglutaryl-ACP methyl ester + H+ + NADPH -> Glutaryl-ACP methyl ester + NADP+  (cytosol)

15. Glutaryl-ACP condensation catalyzed by FabB or FabF
   Glutaryl-ACP methyl ester + H+ + Malonyl-[acyl-carrier protein] -> 3-ketopimeloyl-ACP methyl ester + acyl carrier protein + CO2  (cytosol)

16. 3-ketoacyl-ACP-reductase (FabG)
   3-ketopimeloyl-ACP methyl ester + H+ + NADPH -> 3-hydroxypimeloyl-ACP methyl ester + NADP+  (cytosol)

17. 3-hydroxyacyl-ACP-dehydratase (FabZ)
   3-hydroxypimeloyl-ACP methyl ester -> Enoylpimeloyl-ACP methyl ester + H2O  (cytosol)

18. Enoyl-ACP-reductase (FabI)
   Enoylpimeloyl-ACP methyl ester + H+ + NADPH -> NADP+ + Pimeloyl-ACP methyl ester  (cytosol)

19. Cleavage of ester from pimeloyl-ACP methyl ester (BioH), EC 3.1.1.85
   H2O + Pimeloyl-ACP methyl ester -> H+ + methanol + Pimeloyl-ACP  (cytosol)
   Genes: 209261.6.4331_4.peg